One subsystem of EMBL GEMs Fusobacterium periodonticum 2 1 31, a genome-scale metabolic model of Fusobacterium periodonticum 2 1 31: 9 reactions and 8 genes.
The model file names no subsystems; reactions are grouped by the subsystem or pathway that their identifiers have in BiGG, VMH, KEGG or MetaCyc, so a group may be only a fragment of its pathway.

- L-Aspartate + ATP <=> 4-Phospho-L-aspartate + ADP in the cytosol. Aspartate kinase (EC 2.7.2.4), encoded by WP_005968101.1.
- Meso-2,6-Diaminoheptanedioate + H+ => CO2 + L-Lysine in the cytosol. Diaminopimelate decarboxylase (EC 4.1.1.20), encoded by WP_008793227.1.
- H+ + L-Lysine => 1,5-Diaminopentane + CO2 in the cytosol. Lysine decarboxylase (EC 4.1.1.18), encoded by WP_008794030.1.
- L-Homoserine + NADP+ <=> L-Aspartate 4-semialdehyde + H+ + NADPH in the cytosol. Homoserine dehydrogenase (NADPH) (EC 1.1.1.3), encoded by WP_008793199.1.
- ATP + L-Homoserine => ADP + H+ + O-Phospho-L-homoserine in the cytosol. Homoserine kinase (EC 2.7.1.39), encoded by WP_008793197.1.
- H2O + O-Phospho-L-homoserine => Phosphate + L-Threonine in the cytosol. Threonine synthase (EC 4.2.3.1), encoded by WP_008793198.1.
- H2O + N-Succinyl-LL-2,6-diaminoheptanedioate => LL-2,6-Diaminoheptanedioate + Succinate in the cytosol. Succinyl-diaminopimelate desuccinylase (EC 3.5.1.18), encoded by WP_008794351.1.
- 2-Oxoglutarate + N-Succinyl-LL-2,6-diaminoheptanedioate <=> L-Glutamate + N-Succinyl-2-L-amino-6-oxoheptanedioate in the cytosol. Succinyldiaminopimelate transaminase (EC 2.6.1.17), no gene assigned.
- H2O + Succinyl-CoA + 2,3,4,5-Tetrahydrodipicolinate => CoA + N-Succinyl-2-L-amino-6-oxoheptanedioate in the cytosol. Tetrahydrodipicolinate succinylase (EC 2.3.1.117), encoded by WP_008794195.1.

Genes: WP_005968101.1, WP_008793227.1, WP_008793199.1, WP_008793197.1, WP_008794030.1, WP_008794351.1, WP_008794195.1, WP_008793198.1

Subsystem: Threonine and Lysine Metabolism